Pathway: Metabolic pathways - Klebsiella africana (part 11 of 11)
KEGG pathway kar01100
Organism: Klebsiella africana (Prokaryotes > Bacteria > Enterobacteria > Klebsiella)
Derived from the reference map by orthology, which does not show that the pathway is active here.

Further reactions
UDPMurNAc(oyl-L-Ala-D-gamma-Glu-L-Lys-D-Ala-D-Ala) <=> MurAc(oyl-L-Ala-D-gamma-Glu-L-Lys-D-Ala-D-Ala)-diphospho-undecaprenol. UDPMurNAc(oyl-L-Ala-D-gamma-Glu-L-Lys-D-Ala-D-Ala) + di-trans,poly-cis-Undecaprenyl phosphate <=> UMP + MurAc(oyl-L-Ala-D-gamma-Glu-L-Lys-D-Ala-D-Ala)-diphospho-undecaprenol (R05629, EC 2.7.8.13). Catalysed by phospho-N-acetylmuramoyl-pentapeptide-transferase: mraY.
MurAc(oyl-L-Ala-D-gamma-Glu-L-Lys-D-Ala-D-Ala)-diphospho-undecaprenol <=> Undecaprenyl-diphospho-N-acetylmuramoyl-(N-acetylglucosamine)-L-alanyl-gamma-D-glutamyl-L-lysyl-D-alanyl-D-alanine. MurAc(oyl-L-Ala-D-gamma-Glu-L-Lys-D-Ala-D-Ala)-diphospho-undecaprenol + UDP-N-acetyl-alpha-D-glucosamine <=> Undecaprenyl-diphospho-N-acetylmuramoyl-(N-acetylglucosamine)-L-alanyl-gamma-D-glutamyl-L-lysyl-D-alanyl-D-alanine + UDP (R05662, EC 2.4.1.227). Catalysed by UDP-N-acetylglucosamine--N-acetylmuramyl-(pentapeptide) pyrophosphoryl-undecaprenol N-acetylglucosamine transferase: murG.
XTP <=> Xanthosine 5'-phosphate. XTP + H2O <=> Xanthosine 5'-phosphate + Diphosphate (R02720, EC 3.6.1.66). Catalysed by XTP/dITP diphosphohydrolase: LGL98_03730.
L-Sorbose <=> Sorbose 1-phosphate. Protein N(pi)-phospho-L-histidine + L-Sorbose <=> Protein histidine + Sorbose 1-phosphate (R04076, EC 2.7.1.206). Catalysed by sorbose PTS system EIIA component: LGL98_23640; sorbose PTS system EIIB component: LGL98_23645; sorbose PTS system EIIC component: LGL98_23650; sorbose PTS system EIID component: LGL98_23655.
Pantetheine <=> Pantetheine 4'-phosphate. ATP + Pantetheine <=> ADP + Pantetheine 4'-phosphate (R02971, EC 2.7.1.33). Catalysed by type I pantothenate kinase: coaA.
3-Mercaptolactate <=> Mercaptopyruvate. 3-Mercaptolactate + NAD+ <=> Mercaptopyruvate + NADH + H+ (R03104, EC 1.1.1.27). Catalysed by L-lactate dehydrogenase: LGL98_13020.
UDP-N-acetylmuramoyl-L-alanine <=> UDP-N-acetylmuramate. ATP + UDP-N-acetylmuramate + L-Alanine <=> ADP + Orthophosphate + UDP-N-acetylmuramoyl-L-alanine (R03193, EC 6.3.2.8). Catalysed by UDP-N-acetylmuramate--alanine ligase: murC (LGL98_20960).
O-Acetyl-L-homoserine <=> L-Cystathionine. O-Acetyl-L-homoserine + L-Cysteine <=> L-Cystathionine + Acetate (R03217, EC 2.5.1.48). Catalysed by cystathionine gamma-synthase: metB.
3-Hydroxyphenylacetate <=> 3,4-Dihydroxyphenylacetate. 3-Hydroxyphenylacetate + Oxygen + NADH + H+ <=> 3,4-Dihydroxyphenylacetate + NAD+ + H2O (R03299, EC 1.14.14.9). Catalysed by 4-hydroxyphenylacetate 3-monooxygenase: hpaB; flavin reductase (NADH): LGL98_21850.
2-Carboxy-2,5-dihydro-5-oxofuran-2-acetate <=> 3-Carboxy-cis,cis-muconate (R03307, EC 5.5.1.2). Catalysed by 3-carboxy-cis,cis-muconate cycloisomerase: LGL98_13505.
3-Carboxy-cis,cis-muconate <=> 3,4-Dihydroxybenzoate. 3,4-Dihydroxybenzoate + Oxygen <=> 3-Carboxy-cis,cis-muconate (R01631, EC 1.13.11.3). Catalysed by protocatechuate 3,4-dioxygenase, alpha subunit: pcaG (LGL98_11225); protocatechuate 3,4-dioxygenase, beta subunit: pcaH (LGL98_11230).
(R)-3-(4-Hydroxyphenyl)lactate <=> 3-(4-Hydroxyphenyl)pyruvate. (R)-3-(4-Hydroxyphenyl)lactate + NAD+ <=> 3-(4-Hydroxyphenyl)pyruvate + NADH + H+ (R03337, EC 1.1.1.237). Catalysed by hydroxycarboxylate dehydrogenase B: LGL98_10470.
(R)-3-(4-Hydroxyphenyl)lactate <=> 3-(4-Hydroxyphenyl)pyruvate. (R)-3-(4-Hydroxyphenyl)lactate + NADP+ <=> 3-(4-Hydroxyphenyl)pyruvate + NADPH + H+ (R03339, EC 1.1.1.237). Catalysed by hydroxycarboxylate dehydrogenase B: LGL98_10470.
2-Carboxy-2,5-dihydro-5-oxofuran-2-acetate <=> 2-Oxo-2,3-dihydrofuran-5-acetate. 2-Carboxy-2,5-dihydro-5-oxofuran-2-acetate <=> 2-Oxo-2,3-dihydrofuran-5-acetate + CO2 (R03470, EC 4.1.1.44). Catalysed by 4-carboxymuconolactone decarboxylase: LGL98_04045, LGL98_12965, pcaC (LGL98_13495), LGL98_24490.
2',3'-Cyclic AMP <=> 3'-AMP. 2',3'-Cyclic AMP + H2O <=> 3'-AMP (R03537, EC 3.1.4.16). Catalysed by 2',3'-cyclic-nucleotide 2'-phosphodiesterase / 3'-nucleotidase: cpdB (LGL98_22620).
3'-AMP <=> Adenosine. 3'-AMP + H2O <=> Adenosine + Orthophosphate (R01562, EC 3.1.3.6). Catalysed by 2',3'-cyclic-nucleotide 2'-phosphodiesterase / 3'-nucleotidase: cpdB; 5'/3'-nucleotidase: surE.
2',3'-Cyclic UMP <=> 3'-UMP. 2',3'-Cyclic UMP + H2O <=> 3'-UMP (R03538, EC 3.1.4.16). Catalysed by 2',3'-cyclic-nucleotide 2'-phosphodiesterase / 3'-nucleotidase: cpdB.
3'-UMP <=> Uridine. 3'-UMP + H2O <=> Uridine + Orthophosphate (R01877, EC 3.1.3.6). Catalysed by 2',3'-cyclic-nucleotide 2'-phosphodiesterase / 3'-nucleotidase: cpdB; 5'/3'-nucleotidase: surE.
Carbamate <=> Carbamoyl phosphate. ATP + Carbamate <=> ADP + Carbamoyl phosphate (R01395, EC 6.3.5.5). Catalysed by carbamoyl-phosphate synthase large subunit: carB; carbamoyl-phosphate synthase small subunit: carA.
D-Allose 6-phosphate <=> D-Allulose 6-phosphate (R09030, EC 5.3.1.6). Catalysed by ribose 5-phosphate isomerase B: rpiB.
L-Selenocysteine <=> L-Alanine + Hydrogen selenide. L-Selenocysteine + Reduced acceptor <=> Hydrogen selenide + L-Alanine + Acceptor (R03599, EC 4.4.1.16). Catalysed by cysteine desulfurase / selenocysteine lyase: sufS (LGL98_10260).
Hydrogen selenide <=> Selenophosphoric acid. ATP + Hydrogen selenide + H2O <=> AMP + Selenophosphoric acid + Orthophosphate (R03595, EC 2.7.9.3). Catalysed by selenide, water dikinase: selD (LGL98_14960).
Selenophosphoric acid <=> L-Selenocysteinyl-tRNA(Sec). L-Seryl-tRNA(Sec) + Selenophosphoric acid <=> L-Selenocysteinyl-tRNA(Sec) + Orthophosphate (R08219, EC 2.9.1.1). Catalysed by L-seryl-tRNA(Ser) seleniumtransferase: selA (LGL98_00855), LGL98_22460.
Linoleate <=> Phosphatidylcholine. Phosphatidylcholine + H2O <=> 1-Acyl-sn-glycero-3-phosphocholine + Linoleate (R07064, EC 3.1.1.4). Catalysed by phospholipase A1/A2: pldA.
Glutaminyl-tRNA <=> L-Glutamine. ATP + L-Glutamine + tRNA(Gln) <=> AMP + Diphosphate + Glutaminyl-tRNA (R03652, EC 6.1.1.18). Catalysed by glutaminyl-tRNA synthetase: glnS (LGL98_17790).
Aminoacetone <=> Methylglyoxal. Aminoacetone + H2O + Oxygen <=> Methylglyoxal + Ammonia + Hydrogen peroxide (R02529, EC 1.4.3.21). Catalysed by primary-amine oxidase: tynA.
Phylloquinone <=> Phylloquinol. Phylloquinone + NADH + H+ <=> Phylloquinol + NAD+ (R03816, EC 1.6.5.2). Catalysed by NAD(P)H dehydrogenase (quinone): LGL98_21995; NAD(P)H dehydrogenase (quinone): wrbA; NAD(P)H dehydrogenase (quinone): LGL98_22630.
Glutaminyl-tRNA <=> L-Glutamyl-tRNA(Gln). Glutaminyl-tRNA + L-Glutamate + Orthophosphate + ADP <=> L-Glutamyl-tRNA(Gln) + L-Glutamine + ATP + H2O (R03905, EC 6.3.5.7). Catalysed by aspartyl-tRNA(Asn)/glutamyl-tRNA(Gln) amidotransferase subunit A: LGL98_08660.
2',3'-Cyclic CMP <=> 3'-CMP. 2',3'-Cyclic CMP + H2O <=> 3'-CMP (R03929, EC 3.1.4.16). Catalysed by 2',3'-cyclic-nucleotide 2'-phosphodiesterase / 3'-nucleotidase: cpdB.
3'-CMP <=> Cytidine. 3'-CMP + H2O <=> Cytidine + Orthophosphate (R02370, EC 3.1.3.6). Catalysed by 2',3'-cyclic-nucleotide 2'-phosphodiesterase / 3'-nucleotidase: cpdB; 5'/3'-nucleotidase: surE.
3-Hydroxyisovaleryl-CoA <=> 3-Methylcrotonyl-CoA. 3-Hydroxyisovaleryl-CoA <=> 3-Methylcrotonyl-CoA + H2O (R04137, EC 4.2.1.17). Catalysed by enoyl-CoA hydratase: LGL98_13940; 3-hydroxyacyl-CoA dehydrogenase / enoyl-CoA hydratase / 3-hydroxybutyryl-CoA epimerase: fadJ; 3-hydroxyacyl-CoA dehydrogenase / enoyl-CoA hydratase / 3-hydroxybutyryl-CoA epimerase / enoyl-CoA isomerase: fadB.
2-Aminoethylphosphonate <=> Phosphonoacetaldehyde. 2-Aminoethylphosphonate + Pyruvate <=> Phosphonoacetaldehyde + L-Alanine (R04152, EC 2.6.1.37). Catalysed by 2-aminoethylphosphonate-pyruvate transaminase: phnW (LGL98_00205).
alpha-D-Galactosyl-(1->4)-beta-D-galactosyl-(1->4)-beta-D-glucosyl-(1<->1)-ceramide <=> Lactosylceramide. alpha-D-Galactosyl-(1->4)-beta-D-galactosyl-(1->4)-beta-D-glucosyl-(1<->1)-ceramide + H2O <=> D-Galactose + Lactosylceramide (R03618, EC 3.2.1.22). Catalysed by alpha-galactosidase: LGL98_23150; alpha-galactosidase: LGL98_24650.
(2S,3S)-3-Hydroxy-2-methylbutanoyl-CoA <=> 2-Methylacetoacetyl-CoA. (2S,3S)-3-Hydroxy-2-methylbutanoyl-CoA + NAD+ <=> 2-Methylacetoacetyl-CoA + NADH + H+ (R04203, EC 1.1.1.35). Catalysed by 3-hydroxyacyl-CoA dehydrogenase / enoyl-CoA hydratase / 3-hydroxybutyryl-CoA epimerase: fadJ; 3-hydroxyacyl-CoA dehydrogenase / enoyl-CoA hydratase / 3-hydroxybutyryl-CoA epimerase / enoyl-CoA isomerase: fadB.
(2S,3S)-3-Hydroxy-2-methylbutanoyl-CoA <=> 2-Methylbut-2-enoyl-CoA. (2S,3S)-3-Hydroxy-2-methylbutanoyl-CoA <=> 2-Methylbut-2-enoyl-CoA + H2O (R04204, EC 4.2.1.17). Catalysed by enoyl-CoA hydratase: LGL98_13940; 3-hydroxyacyl-CoA dehydrogenase / enoyl-CoA hydratase / 3-hydroxybutyryl-CoA epimerase: fadJ; 3-hydroxyacyl-CoA dehydrogenase / enoyl-CoA hydratase / 3-hydroxybutyryl-CoA epimerase / enoyl-CoA isomerase: fadB.
(1E)-4-Oxobut-1-ene-1,2,4-tricarboxylate <=> (1E,3E)-4-Hydroxybuta-1,3-diene-1,2,4-tricarboxylate (R07839, EC 5.3.2.8). Catalysed by 4-oxalomesaconate tautomerase: LGL98_00285.
4-Hydroxyphenylethanol <=> 4-Hydroxyphenylacetaldehyde. 4-Hydroxyphenylethanol + NAD+ <=> 4-Hydroxyphenylacetaldehyde + NADH + H+ (R04304, EC 1.1.1.90). Catalysed by aryl-alcohol dehydrogenase: LGL98_11245.
4-Carboxy-4-hydroxy-2-oxoadipate <=> (1E)-4-Oxobut-1-ene-1,2,4-tricarboxylate. 4-Carboxy-4-hydroxy-2-oxoadipate <=> (1E)-4-Oxobut-1-ene-1,2,4-tricarboxylate + H2O (R04478, EC 4.2.1.83). Catalysed by 4-oxalomesaconate hydratase: galB (LGL98_00275).
Se-Methyl-L-selenocysteine <=> Methaneselenol. Se-Methyl-L-selenocysteine + H2O <=> Pyruvate + Ammonia + Methaneselenol (R09366, EC 4.4.1.1). Catalysed by cystathionine gamma-lyase: LGL98_03645.
L-Selenocysteine <=> L-Selenocystathionine. O-Phosphorylhomoserine + L-Selenocysteine <=> L-Selenocystathionine + Orthophosphate (R04944, EC 2.5.1.48). Catalysed by cystathionine gamma-synthase: metB.
L-Selenocystathionine <=> Selenohomocysteine. L-Selenocystathionine + H2O <=> Selenohomocysteine + Ammonia + Pyruvate (R04941, EC 4.4.1.13). Catalysed by cysteine-S-conjugate beta-lyase: metC; cysteine-S-conjugate beta-lyase: LGL98_13740.
Selenohomocysteine <=> L-Selenomethionine. Selenohomocysteine + 5-Methyltetrahydropteroyltri-L-glutamate <=> L-Selenomethionine + Tetrahydropteroyltri-L-glutamate (R09365, EC 2.1.1.13, 2.1.1.14). Catalysed by 5-methyltetrahydrofolate--homocysteine methyltransferase: metH; 5-methyltetrahydropteroyltriglutamate--homocysteine methyltransferase: LGL98_10195, metE.
L-Selenomethionine <=> Methaneselenol. L-Selenomethionine + H2O <=> Methaneselenol + Ammonia + 2-Oxobutanoate (R04770, EC 4.4.1.1). Catalysed by cystathionine gamma-lyase: LGL98_03645.
L-Selenomethionine <=> Selenomethionyl-tRNA(Met). ATP + L-Selenomethionine + tRNA(Met) <=> AMP + Diphosphate + Selenomethionyl-tRNA(Met) (R04773, EC 6.1.1.10). Catalysed by methionyl-tRNA synthetase: metG (LGL98_08015).
L-Selenocysteine <=> L-Selenocystathionine. O-Succinyl-L-homoserine + L-Selenocysteine <=> L-Selenocystathionine + Succinate (R04946, EC 2.5.1.48). Catalysed by cystathionine gamma-synthase: metB.
2',3'-Cyclic GMP <=> Guanosine 3'-phosphate. 2',3'-Cyclic GMP + H2O <=> Guanosine 3'-phosphate (R05135, EC 3.1.4.16). Catalysed by 2',3'-cyclic-nucleotide 2'-phosphodiesterase / 3'-nucleotidase: cpdB.
Guanosine 3'-phosphate <=> Guanosine. Guanosine 3'-phosphate + H2O <=> Guanosine + Orthophosphate (R02148, EC 3.1.3.6). Catalysed by 2',3'-cyclic-nucleotide 2'-phosphodiesterase / 3'-nucleotidase: cpdB; 5'/3'-nucleotidase: surE.
trans-3-Chloroallyl aldehyde <=> trans-3-Chloro-2-propene-1-ol. trans-3-Chloro-2-propene-1-ol + NAD+ <=> trans-3-Chloroallyl aldehyde + NADH + H+ (R05233, EC 1.1.1.1). Catalysed by alcohol dehydrogenase: LGL98_10775, fucO; S-(hydroxymethyl)glutathione dehydrogenase / alcohol dehydrogenase: LGL98_11210; acetaldehyde dehydrogenase / alcohol dehydrogenase: adhE; alcohol dehydrogenase, propanol-preferring: adhP.
cis-3-Chloroallyl aldehyde <=> cis-3-Chloro-2-propene-1-ol. cis-3-Chloro-2-propene-1-ol + NAD+ <=> cis-3-Chloroallyl aldehyde + NADH + H+ (R05234, EC 1.1.1.1). Catalysed by alcohol dehydrogenase: LGL98_10775, fucO; S-(hydroxymethyl)glutathione dehydrogenase / alcohol dehydrogenase: LGL98_11210; acetaldehyde dehydrogenase / alcohol dehydrogenase: adhE; alcohol dehydrogenase, propanol-preferring: adhP.
cis-2-Chloro-4-carboxymethylenebut-2-en-1,4-olide <=> 2-Chloromaleylacetate. cis-2-Chloro-4-carboxymethylenebut-2-en-1,4-olide + H2O <=> 2-Chloromaleylacetate (R05511, EC 3.1.1.45). Catalysed by carboxymethylenebutenolidase: LGL98_03590, LGL98_24035.
D-Galactarate <=> 5-Dehydro-4-deoxy-D-glucarate. D-Galactarate <=> 5-Dehydro-4-deoxy-D-glucarate + H2O (R05608, EC 4.2.1.42). Catalysed by galactarate dehydratase: garD (LGL98_02940); L-talarate/galactarate dehydratase: LGL98_11520.
Reduced riboflavin <=> Riboflavin. Reduced riboflavin + NADP+ <=> Riboflavin + NADPH + H+ (R05707, EC 1.5.1.41). Catalysed by NAD(P)H-flavin reductase: fre.
Cobalt-precorrin 3 <=> Cobalt-precorrin 4. Cobalt-precorrin 3 + S-Adenosyl-L-methionine <=> Cobalt-precorrin 4 + S-Adenosyl-L-homocysteine (R05809, EC 2.1.1.131). Catalysed by precorrin-3B C17-methyltransferase / cobalt-factor III methyltransferase: LGL98_04675.
D-Sorbitol <=> Sorbitol 6-phosphate. Protein N(pi)-phospho-L-histidine + D-Sorbitol <=> Protein histidine + Sorbitol 6-phosphate (R05820, EC 2.7.1.198). Catalysed by glucitol/sorbitol PTS system EIIA component: srlB (LGL98_05540), LGL98_15600; glucitol/sorbitol PTS system EIIB component: LGL98_05545; glucitol/sorbitol PTS system EIIC component: LGL98_05550.
Sorbitol 6-phosphate <=> Sorbose 1-phosphate. Sorbitol 6-phosphate + NADP+ <=> Sorbose 1-phosphate + NADPH + H+ (R03234, EC 1.1.1.-). Catalysed by L-sorbose 1-phosphate reductase: sorE (LGL98_23660).
Sorbitol 6-phosphate <=> D-Fructose 6-phosphate. Sorbitol 6-phosphate + NAD+ <=> D-Fructose 6-phosphate + NADH + H+ (R07133, EC 1.1.1.140). Catalysed by sorbitol-6-phosphate 2-dehydrogenase: srlD (LGL98_05535), LGL98_23635.
L-Allothreonine <=> Glycine. L-Allothreonine <=> Glycine + Acetaldehyde (R06171, EC 4.1.2.48). Catalysed by threonine aldolase: ltaE.
(R,R)-Tartaric acid <=> 2-Hydroxy-3-oxosuccinate. (R,R)-Tartaric acid + NAD+ <=> 2-Hydroxy-3-oxosuccinate + NADH + H+ (R06180, EC 1.1.1.93). Catalysed by tartrate dehydrogenase/decarboxylase / D-malate dehydrogenase: LGL98_14715, LGL98_16150.
1-(1-Alkenyl)-sn-glycero-3-phosphoethanolamine <=> O-1-Alk-1-enyl-2-acyl-sn-glycero-3-phosphoethanolamine. O-1-Alk-1-enyl-2-acyl-sn-glycero-3-phosphoethanolamine + H2O <=> 1-(1-Alkenyl)-sn-glycero-3-phosphoethanolamine + Carboxylate (R07379, EC 3.1.1.4). Catalysed by phospholipase A1/A2: pldA.
(R)-Lipoate <=> Lipoyl-AMP. ATP + (R)-Lipoate <=> Diphosphate + Lipoyl-AMP (R07770, EC 6.3.1.20). Catalysed by lipoate---protein ligase: lplA.
2-Fluorobenzoate <=> 2-Fluorocyclohexadiene-cis,cis-1,2-diol-1-carboxylate. 2-Fluorobenzoate + NADH + H+ + Oxygen <=> 2-Fluorocyclohexadiene-cis,cis-1,2-diol-1-carboxylate + NAD+ (R08100, EC 1.14.12.10). Catalysed by benzoate/toluate 1,2-dioxygenase subunit alpha: LGL98_11640; benzoate/toluate 1,2-dioxygenase subunit beta: benB.
3-Fluorobenzoate <=> 5-Fluorocyclohexadiene-cis,cis-1,2-diol-1-carboxylate. 3-Fluorobenzoate + NADH + H+ + Oxygen <=> 5-Fluorocyclohexadiene-cis,cis-1,2-diol-1-carboxylate + NAD+ (R08109, EC 1.14.12.10). Catalysed by benzoate/toluate 1,2-dioxygenase subunit alpha: LGL98_11640; benzoate/toluate 1,2-dioxygenase subunit beta: benB.
5-Fluorocyclohexadiene-cis,cis-1,2-diol-1-carboxylate <=> 4-Fluorocatechol. 5-Fluorocyclohexadiene-cis,cis-1,2-diol-1-carboxylate + NAD+ <=> 4-Fluorocatechol + NADH + CO2 + H+ (R08112, EC 1.3.1.25). Catalysed by dihydroxycyclohexadiene carboxylate dehydrogenase: LGL98_11655.
4-Fluorocatechol <=> 3-Fluoro-cis,cis-muconate. 4-Fluorocatechol + Oxygen <=> 3-Fluoro-cis,cis-muconate (R08115, EC 1.13.11.1). Catalysed by catechol 1,2-dioxygenase: catA.
3-Fluoro-cis,cis-muconate <=> 4-Fluoromuconolactone (R08116, EC 5.5.1.1). Catalysed by muconate cycloisomerase: LGL98_11625.
4-Fluoromuconolactone <=> 2-Maleylacetate. 4-Fluoromuconolactone + H2O <=> 2-Maleylacetate + Hydrofluoric acid (R08121, EC 3.1.1.45). Catalysed by carboxymethylenebutenolidase: LGL98_03590, LGL98_24035.
4-Fluorobenzoate <=> 4-Fluorocyclohexadiene-cis,cis-1,2-diol-1-carboxylate. 4-Fluorobenzoate + NADH + H+ + Oxygen <=> 4-Fluorocyclohexadiene-cis,cis-1,2-diol-1-carboxylate + NAD+ (R08110, EC 1.14.12.10). Catalysed by benzoate/toluate 1,2-dioxygenase subunit alpha: LGL98_11640; benzoate/toluate 1,2-dioxygenase subunit beta: benB.
4-Fluorocyclohexadiene-cis,cis-1,2-diol-1-carboxylate <=> 4-Fluorocatechol. 4-Fluorocyclohexadiene-cis,cis-1,2-diol-1-carboxylate + NAD+ <=> 4-Fluorocatechol + NADH + CO2 + H+ (R08113, EC 1.3.1.25). Catalysed by dihydroxycyclohexadiene carboxylate dehydrogenase: LGL98_11655.
Ethanol <=> Acetaldehyde. Ethanol + Ubiquinone <=> Acetaldehyde + Ubiquinol (R09479, EC 1.1.5.5). Catalysed by alcohol dehydrogenase (quinone), cytochrome c subunit: LGL98_10510.
FADH2 <=> FAD. FADH2 + NAD+ <=> FAD + NADH + H+ (R09748, EC 1.5.1.36). Catalysed by flavin reductase (NADH): LGL98_21850.
Reduced riboflavin <=> Riboflavin. Reduced riboflavin + NAD+ <=> Riboflavin + NADH + H+ (R09750, EC 1.5.1.36, 1.5.1.41). Catalysed by flavin reductase (NADH): LGL98_21850; NAD(P)H-flavin reductase: fre.
1D-chiro-Inositol <=> 1-Keto-D-chiro-inositol. 1D-chiro-Inositol + NAD+ <=> 1-Keto-D-chiro-inositol + NADH + H+ (R09951, EC 1.1.1.369). Catalysed by myo-inositol 2-dehydrogenase / D-chiro-inositol 1-dehydrogenase: LGL98_18795, LGL98_22285.
1-Keto-D-chiro-inositol <=> 2,4,6/3,5-Pentahydroxycyclohexanone (R09952, EC 5.3.99.11). Catalysed by 2-keto-myo-inositol isomerase: LGL98_22320.
Linamarin <=> Acetone cyanohydrin. Linamarin + H2O <=> Acetone cyanohydrin + beta-D-Glucose (R10040, EC 3.2.1.21). Catalysed by beta-glucosidase: bglX.
Biotin sulfoxide <=> Biotin. Biotin sulfoxide + NADPH + H+ <=> Biotin + NADP+ + H2O (R10127, EC 1.-.-.-). Catalysed by biotin/methionine sulfoxide reductase: LGL98_01045, LGL98_18090.
Propane-1,2-diol <=> Hydroxyacetone. Propane-1,2-diol + NAD+ <=> Hydroxyacetone + NADH + H+ (R10717, EC 1.1.1.6). Catalysed by glycerol dehydrogenase: LGL98_03190, LGL98_24470.
L-Allothreonine <=> L-2-Amino-3-oxobutanoic acid. L-Allothreonine + NADP+ <=> L-2-Amino-3-oxobutanoic acid + NADPH + H+ (R10851, EC 1.1.1.381). Catalysed by 3-hydroxy acid dehydrogenase / malonic semialdehyde reductase: ydfG.
(S)-2-Aminobutanoate <=> 2-Oxobutanoate. (S)-2-Aminobutanoate + 2-Oxoglutarate <=> 2-Oxobutanoate + L-Glutamate (R10991, EC 2.6.1.42). Catalysed by branched-chain amino acid aminotransferase: ilvE.
(S)-2-Aminobutanoate <=> gamma-L-Glutamyl-L-2-aminobutyrate. ATP + L-Glutamate + (S)-2-Aminobutanoate <=> ADP + Orthophosphate + gamma-L-Glutamyl-L-2-aminobutyrate (R10993, EC 6.3.2.2). Catalysed by glutamate---cysteine ligase: gshA.
gamma-L-Glutamyl-L-2-aminobutyrate <=> Ophthalmate. ATP + gamma-L-Glutamyl-L-2-aminobutyrate + Glycine <=> ADP + Orthophosphate + Ophthalmate (R10994, EC 6.3.2.3). Catalysed by glutathione synthase: gshB.
(R)-Lipoate <=> Enzyme N6-(lipoyl)lysine. ATP + (R)-Lipoate + [Lipoyl-carrier protein]-L-lysine <=> Protein N6-(lipoyl)lysine + AMP + Diphosphate (R11143, EC 6.3.1.20). Catalysed by lipoate---protein ligase: lplA.
Oxamate <=> Oxalate. Oxamate + H2O <=> Oxalate + Ammonia (R11617, EC 3.5.1.126). Catalysed by oxamate amidohydrolase: hpxW (LGL98_12235).
H. pylori KDO2-lipid IVA <=> Stearoyl-KDO2-lipid IVA. Octadecanoyl-[acyl-carrier protein] + H. pylori KDO2-lipid IVA <=> Stearoyl-KDO2-lipid IVA + Acyl-carrier protein (R12193, EC 2.3.1.-). Catalysed by Kdo2-lipid IVA lauroyltransferase/acyltransferase: LGL98_15895, LGL98_18860.
Acyl-[acyl-carrier protein] <=> Acyl phosphate. Acyl-[acyl-carrier protein] + Orthophosphate <=> Acyl phosphate + Acyl-carrier protein (R12240, EC 2.3.1.274). Catalysed by phosphate acyltransferase: plsX (LGL98_15795).
(R)-Lipoate <=> Lipoylprotein. ATP + (R)-Lipoate + Glycine cleavage system H <=> Lipoylprotein + AMP + Diphosphate (R12433, EC 6.3.1.20). Catalysed by lipoate---protein ligase: lplA.
Dihydrolipoate <=> Dihydrolipoyl-AMP. ATP + Dihydrolipoate <=> Dihydrolipoyl-AMP + Diphosphate (R12434). Catalysed by lipoate---protein ligase: lplA.
Daidzin <=> Daidzein. Daidzin + H2O <=> Daidzein + beta-D-Glucose (R13051, EC 3.2.1.21). Catalysed by beta-glucosidase: bglX.
Acyl-[acyl-carrier protein] + Malonyl-[acyl-carrier protein] <=> 3-Oxoacyl-[acyl-carrier protein] + CO2 + Acyl-carrier protein (R02768, EC 2.3.1.179, 2.3.1.41). Catalysed by 3-oxoacyl-[acyl-carrier-protein] synthase I: fabB; 3-oxoacyl-[acyl-carrier-protein] synthase II: fabF.

Other genes on the map
cydX (LGL98_17585): cytochrome bd-I oxidase subunit CydX [K00424; EC 7.1.1.7]
atpB (LGL98_25005): F-type H+-transporting ATPase subunit a [K02108]
atpF (LGL98_25015): F-type H+-transporting ATPase subunit b [K02109]
atpE (LGL98_25010): F-type H+-transporting ATPase subunit c [K02110]
atpA (LGL98_25025): F0F1 ATP synthase subunit alpha [K02111; EC 7.1.2.2, 7.2.2.1]
atpD (LGL98_25035): F0F1 ATP synthase subunit beta [K02112; EC 7.1.2.2, 7.2.2.1]
atpH (LGL98_25020): F-type H+-transporting ATPase subunit delta [K02113]
atpC (LGL98_25040): F-type H+-transporting ATPase subunit epsilon [K02114]
atpG (LGL98_25030): F-type H+-transporting ATPase subunit gamma [K02115]
LGL98_19385: cytochrome o ubiquinol oxidase subunit III [K02299]
fucU (LGL98_04790): L-fucose mutarotase [K02431; EC 5.1.3.29]
nagB (LGL98_17800): glucosamine-6-phosphate deaminase [K02564; EC 3.5.99.6]
rfaC (LGL98_00725): lipopolysaccharide heptosyltransferase RfaC [K02841; EC 2.4.99.23]
rfaF (LGL98_00730): ADP-heptose--LPS heptosyltransferase RfaF [K02843; EC 2.4.99.24]
rfaQ (LGL98_00700): putative lipopolysaccharide heptosyltransferase III [K02849; EC 2.4.99.25]
ftsI (LGL98_09230): peptidoglycan glycosyltransferase FtsI [K03587; EC 3.4.16.4]
LGL98_20995: peptidoglycan glycosyltransferase FtsI [K03587; EC 3.4.16.4]
mtgA (LGL98_02555): monofunctional biosynthetic peptidoglycan transglycosylase [K03814; EC 2.4.99.28]
LGL98_15705: NAD(P)/FAD-dependent oxidoreductase [K03885; EC 1.6.5.9]
mrcB (LGL98_20595): bifunctional glycosyl transferase/transpeptidase [K05365; EC 2.4.99.28, 3.4.16.4]
mrcA (LGL98_01780): peptidoglycan glycosyltransferase/peptidoglycan DD-transpeptidase MrcA [K05366; EC 2.4.99.28, 3.4.16.4]
pbpC (LGL98_06410): peptidoglycan glycosyltransferase PbpC [K05367; EC 2.4.99.28]
mrdA (LGL98_11950): penicillin-binding protein 2 [K05515; EC 3.4.16.4]
mrdA (LGL98_17960): peptidoglycan DD-transpeptidase MrdA [K05515; EC 3.4.16.4]
dacD (LGL98_08415): serine-type D-Ala-D-Ala carboxypeptidase DacD [K07258; EC 3.4.16.4]
dacC (LGL98_16925): serine-type D-Ala-D-Ala carboxypeptidase [K07258; EC 3.4.16.4]
dacA (LGL98_17975): D-alanyl-D-alanine carboxypeptidase DacA [K07258; EC 3.4.16.4]
dacB (LGL98_02680): serine-type D-Ala-D-Ala carboxypeptidase [K07259; EC 3.4.16.4, 3.4.21.-]
LGL98_24805: alpha-glucosidase [K15922; EC 3.2.1.199]

Modules complete in this genome
Valine/isoleucine biosynthesis, pyruvate => valine / 2-oxobutanoate => isoleucine (M00019)
Serine biosynthesis, glycerate-3P => serine (M00020)
Cysteine biosynthesis, serine => cysteine (M00021)
Shikimate pathway, phosphoenolpyruvate + erythrose-4P => chorismate (M00022)
Tryptophan biosynthesis, chorismate => tryptophan (M00023)
Phenylalanine biosynthesis, chorismate => phenylpyruvate => phenylalanine (M00024)
Tyrosine biosynthesis, chorismate => HPP => tyrosine (M00025)
Riboflavin biosynthesis, plants and bacteria, GTP => riboflavin/FMN/FAD (M00125)
Tetrahydrofolate biosynthesis, GTP => THF (M00126)
Fumarate reductase, prokaryotes (M00150)
C10-C20 isoprenoid biosynthesis, bacteria (M00364)
Histidine biosynthesis, PRPP => histidine (M00026)
Ornithine biosynthesis, glutamate => ornithine (M00028)
Methionine degradation (M00035)
Thiamine biosynthesis, prokaryotes, AIR (+ DXP/tyrosine) => TMP/TPP (M00127)
De novo purine biosynthesis, PRPP + glutamine => IMP (M00048)
Adenine ribonucleotide biosynthesis, IMP => ADP,ATP (M00049)
Guanine ribonucleotide biosynthesis, IMP => GDP,GTP (M00050)
De novo pyrimidine biosynthesis, glutamine (+ PRPP) => UMP (M00051)
Pyrimidine ribonucleotide biosynthesis, UMP => UDP/UTP,CDP/CTP (M00052)
Deoxyribonucleotide biosynthesis, ADP/GDP/CDP/UDP => dATP/dGTP/dCTP/dUTP (M00053)
Methionine salvage pathway (M00034)
beta-Oxidation, acyl-CoA synthesis (M00086)
Polyamine biosynthesis, arginine => agmatine => putrescine => spermidine (M00133)
GABA biosynthesis, prokaryotes, putrescine => GABA (M00136)
KDO2-lipid A biosynthesis, Raetz pathway, LpxL-LpxM type (M00060)
Glucuronate degradation, glucuronate => pyruvate + glyceraldehyde-3P (M00061)
CMP-KDO biosynthesis, ribulose-5P => CMP-KDO (M00063)
ADP-LDmanHep biosynthesis, sedoheptulose-7P => ADP-LDmanHep (M00064)
Cytochrome bd ubiquinol oxidase (M00153)
Cysteine biosynthesis, homocysteine + serine => cysteine (M00338)
Histidine degradation, histidine => N-formiminoglutamate => glutamate (M00045)
NADH:quinone oxidoreductase, prokaryotes (M00144)
Succinate dehydrogenase, prokaryotes (M00149)
Citrate cycle, first carbon oxidation, oxaloacetate => 2-oxoglutarate (M00010)
Citrate cycle, second carbon oxidation, 2-oxoglutarate => oxaloacetate (M00011)
Glyoxylate cycle (M00012)
Glycolysis, core module involving three-carbon compounds (M00002)
Gluconeogenesis, oxaloacetate => fructose-6P (M00003)
Pentose phosphate pathway (Pentose phosphate cycle) (M00004)
PRPP biosynthesis, ribose-5P => PRPP (M00005)
Pentose phosphate pathway, oxidative phase, glucose-6P => ribulose-5P (M00006)
Glycolysis (Embden-Meyerhof pathway), glucose => pyruvate (M00001)
NAD biosynthesis, aspartate => quinolinate => NAD (M00115)
Menaquinone biosynthesis, chorismate (+ polyprenyl-PP) => menaquinol (M00116)
Ubiquinone biosynthesis, prokaryotes, chorismate (+ polyprenyl-PP) => ubiquinol (M00117)
Glutathione biosynthesis, glutamate => glutathione (M00118)
Pantothenate biosynthesis, valine/L-aspartate => pantothenate (M00119)
Pentose phosphate pathway, non-oxidative phase, fructose-6P => ribose-5P (M00007)
Entner-Doudoroff pathway, glucose-6P => glyceraldehyde-3P + pyruvate (M00008)
Citrate cycle (TCA cycle, Krebs cycle) (M00009)
Proline biosynthesis, glutamate => proline (M00015)
Lysine biosynthesis, succinyl-DAP pathway, aspartate => lysine (M00016)
Methionine biosynthesis, aspartate => homoserine => methionine (M00017)
Threonine biosynthesis, aspartate => homoserine => threonine (M00018)
Coenzyme A biosynthesis, pantothenate => CoA (M00120)
Heme biosynthesis, plants and bacteria, glutamate => heme (M00121)
Cobalamin biosynthesis, cobyrinate a,c-diamide => cobalamin (M00122)
Biotin biosynthesis, pimeloyl-ACP/CoA => biotin (M00123)
Pyridoxal phosphate biosynthesis, erythrose-4P => pyridoxal-P (M00124)
C5 isoprenoid biosynthesis, non-mevalonate pathway (M00096)
Assimilatory sulfate reduction, sulfate => H2S (M00176)
Homoprotocatechuate degradation, homoprotocatechuate => 2-oxohept-3-enedioate (M00533)
UDP-Glc biosynthesis, Glc => UDP-Glc (M00549)
Ascorbate degradation, ascorbate => D-xylulose-5P (M00550)
Galactonate degradation, De Ley-Doudoroff pathway, galactonate => glycerate-3P (M00552)
Betaine biosynthesis, choline => betaine (M00555)
Glycine cleavage system (M00621)
Galactose degradation, Leloir pathway, galactose => alpha-D-glucose-1P (M00632)
Und-P-alpha-L-Ara4N biosynthesis, UDP-Glc => UDP-L-Ara4FN => Und-P-alpha-L-Ara4N (M00761)
Assimilatory nitrate reduction, nitrate => ammonia (M00531)
UDP-Gal biosynthesis, Gal => UDP-Gal (M00554)
Dissimilatory nitrate reduction, nitrate => ammonia (M00530)
Benzoate degradation, benzoate => catechol / methylbenzoate => methylcatechol (M00551)
Catechol ortho-cleavage, catechol => 3-oxoadipate (M00568)
Isoleucine biosynthesis, threonine => 2-oxobutanoate => isoleucine (M00570)
Pimeloyl-ACP biosynthesis, BioC-BioH pathway, malonyl-ACP => pimeloyl-ACP (M00572)
Galacturonate degradation, bacteria, galacturonate => pyruvate + glyceraldehyde-3P (M00631)
F-type ATPase, prokaryotes and chloroplasts (M00157)
Phosphate acetyltransferase-acetate kinase pathway, acetyl-CoA => acetate (M00579)
Leucine biosynthesis, 2-oxoisovalerate => 2-oxoisocaproate (M00432)
Fatty acid biosynthesis, initiation (M00082)
Fatty acid biosynthesis, elongation (M00083)
CAM (Crassulacean acid metabolism), dark (M00168)
Pyruvate oxidation, pyruvate => acetyl-CoA (M00307)
beta-Oxidation (M00087)
Phosphatidylethanolamine (PE) biosynthesis, PA => PS => PE (M00093)
Arginine biosynthesis, ornithine => arginine (M00844)
Siroheme biosynthesis, glutamyl-tRNA => siroheme (M00846)
Glycogen degradation, glycogen => glucose-6P (M00855)
Glycogen biosynthesis, glucose-1P => glycogen/starch (M00854)
Arginine succinyltransferase pathway, arginine => glutamate (M00879)
Lipoic acid biosynthesis, plants and bacteria, octanoyl-ACP => dihydrolipoyl-E2/H (M00881)
Molybdenum cofactor biosynthesis, GTP => molybdenum cofactor (M00880)
Phenylacetate degradation, phenylaxetate => acetyl-CoA/succinyl-CoA (M00878)
Pyrimidine deoxyribonucleotide biosynthesis, UDP => dTTP (M00938)
Pyrimidine degradation, uracil => 3-hydroxypropanoate (M00939)
Proline degradation, proline => glutamate (M00970)
Lysine degradation, bacteria, L-lysine => succinate (M00956)
UDP-GlcNAc biosynthesis, prokaryotes, Fru-6P => UDP-GlcNAc (M00909)
Thiamine salvage pathway, HMP/HET => TMP (M00899)
UDP-MurNAc biosynthesis, Fru-6P => UDP-MurNAc (M00995)
PreQ1 biosynthesis, GTP => 7-Aminomethyl-7-deazaguanine (M00988)
UDP-GlcA/GalA biosynthesis, UDP-Glc => UDP-GlcA => UDP-GalA (M00999)
Sulfoquinovose degradation, sulfoglycolytic Embden-Meyerhof pathway, beta-sulfoquinovose => (S)-DHPS (M01049)
UDP-ManNAcA biosynthesis, UDP-GlcNAc => UDP-ManNAcA (M01014)
UDP-Galf biosynthesis, UDP-Glc => UDP-Galf (M01004)
dTDP-D-Fuc4NAc biosynthesis, Glc-1P => dTDP-D-Fuc4NAc (M01025)

Related pathways
Glycolysis / Gluconeogenesis; Citrate cycle (TCA cycle); Pentose phosphate pathway; Pentose and glucuronate interconversions; Fructose and mannose metabolism; Galactose metabolism; Ascorbate and aldarate metabolism; Fatty acid biosynthesis; Fatty acid degradation; Ubiquinone and other terpenoid-quinone biosynthesis; Oxidative phosphorylation; Arginine biosynthesis; Purine metabolism; Pyrimidine metabolism; Alanine, aspartate and glutamate metabolism; Glycine, serine and threonine metabolism; Monobactam biosynthesis; Cysteine and methionine metabolism; Valine, leucine and isoleucine degradation; Valine, leucine and isoleucine biosynthesis; Lysine biosynthesis; Lysine degradation; Arginine and proline metabolism; Carbapenem biosynthesis; Histidine metabolism; Tyrosine metabolism; Phenylalanine metabolism; Chlorocyclohexane and chlorobenzene degradation; Benzoate degradation; Fluorobenzoate degradation; Tryptophan metabolism; Phenylalanine, tyrosine and tryptophan biosynthesis; Novobiocin biosynthesis; beta-Alanine metabolism; Taurine and hypotaurine metabolism; Phosphonate and phosphinate metabolism; Selenocompound metabolism; Cyanoamino acid metabolism; D-Amino acid metabolism; Glutathione metabolism; Starch and sucrose metabolism; Other glycan degradation; Amino sugar and nucleotide sugar metabolism; Streptomycin biosynthesis; Polyketide sugar unit biosynthesis; Acarbose and validamycin biosynthesis; Lipopolysaccharide biosynthesis; O-Antigen nucleotide sugar biosynthesis; O-Antigen repeat unit biosynthesis; Exopolysaccharide biosynthesis; Peptidoglycan biosynthesis; Teichoic acid biosynthesis; Glycerolipid metabolism; Inositol phosphate metabolism; Glycerophospholipid metabolism; Ether lipid metabolism; alpha-Linolenic acid metabolism; Sphingolipid metabolism; Pyruvate metabolism; Xylene degradation; Toluene degradation; Chloroalkane and chloroalkene degradation; Naphthalene degradation; Aminobenzoate degradation; Glyoxylate and dicarboxylate metabolism; Nitrotoluene degradation; Propanoate metabolism; Styrene degradation; Butanoate metabolism; C5-Branched dibasic acid metabolism; One carbon pool by folate; Methane metabolism; Thiamine metabolism; Riboflavin metabolism; Vitamin B6 metabolism; Nicotinate and nicotinamide metabolism; Pantothenate and CoA biosynthesis; Biotin metabolism; Lipoic acid metabolism; Folate biosynthesis; Porphyrin metabolism; Terpenoid backbone biosynthesis; Pinene, camphor and geraniol degradation; Nitrogen metabolism; Sulfur metabolism; Caprolactam degradation; Degradation of flavonoids; Biosynthesis of various plant secondary metabolites; Biosynthesis of unsaturated fatty acids; Biosynthesis of siderophore group nonribosomal peptides
